Lysine biosynthesis in Streptococcus danieliae
Subsystem of Streptococcus_danieliae_DSM22233.comb (thh32/MiMiC2), a genome-scale metabolic model of Streptococcus danieliae. It holds 5 reactions.
The model file names no subsystems; reactions are grouped by the subsystem or pathway that their identifiers have in BiGG, VMH, KEGG or MetaCyc, so a group may be only a fragment of its pathway.

1. meso-2,6-diaminoheptanedioate carboxy-lyase (L-lysine-forming), EC 4.1.1.20
   H+ + meso-2,6-Diaminopimelate -> CO2 + L-Lysine  (cytosol)

2. UDP-N-acetylmuramoyl-L-alanyl-D-glutamate:(L)-meso-2,6-diaminoheptanedioate gamma-ligase (ADP-forming), EC 6.3.2.13
   ATP + meso-2,6-Diaminopimelate + UDP-N-acetylmuramoyl-L-alanyl-D-glutamate -> H+ + ADP + Phosphate + UDP-N-acetylmuramoyl-L-alanyl-D-gamma-glutamyl-meso-2-6-diaminopimelate  (cytosol)

3. UDP-N-acetylmuramoyl-L-alanyl-D-glutamyl-meso-2,6-diaminoheptanedioate:D-alanyl-D-alanine ligase(ADP-forming), EC 6.3.2.10, 6.3.2.15
   ATP + Ala-Ala + UDP-N-acetylmuramoyl-L-alanyl-D-gamma-glutamyl-meso-2-6-diaminopimelate -> H+ + ADP + Phosphate + UDP-N-acetylmuramoyl-L-alanyl-D-glutamyl-6-carboxy-L-lysyl-D-alanyl- D-alanine  (cytosol)

4. 2-Hydroxybutane-1,2,4-tricarboxylate hydro-lyase, EC 4.2.1.114
   Homocitrate <-> H2O + cis-Homoaconitate  (cytosol)

5. Homoisocitrate hydro-lyase, EC 4.2.1.114
   Homoisocitrate <-> H2O + cis-Homoaconitate  (cytosol)